One subsystem of SRR9206349.asm1 (Gibbons-Lab/2021_microbiome_course_data), a genome-scale metabolic model of an organism or community that the file does not name: 5 reactions.
The model file names no subsystems; reactions are grouped by the subsystem or pathway that their identifiers have in BiGG, VMH, KEGG or MetaCyc, so a group may be only a fragment of its pathway.

1. Dehydroshikimate dehydratase, EC 4.2.1.118
   3-Dehydroshikimate => 3,4-Dihydroxybenzoate + H2O  (cytosol)

2. Protocatechuate 3 4 dioxygenase, EC 1.13.11.3
   3,4-Dihydroxybenzoate + O2 => Cis,cis-Butadiene-1,2,4-tricarboxylate + 2 H+  (cytosol)

3. 3 carboxy cis cis muconate cycloisomerase, EC 5.5.1.2
   Cis,cis-Butadiene-1,2,4-tricarboxylate + H+ => 4-Carboxymuconolactone  (cytosol)

4. 3-oxoadipate enol-lactone hydrolase, EC 3.1.1.24
   5-Oxo-4,5-dihydrofuran-2-acetate + H2O => 3-Oxoadipate + H+  (cytosol)

5. 3-oxoadipate CoA-transferase, EC 2.8.3.6
   3-Oxoadipate + Succinyl-CoA => 3-Oxoadipyl-CoA + Succinate  (cytosol)

Subsystem: Aromatic Compounds Degradation, B Ketoadipate pathway